267212.13 (emmamglass/ProbioticsAndWomensHealth): Sulfur metabolism
Organism: Neisseria bacilliformis
5 reactions and 6 genes.
The model file names no subsystems; reactions are grouped by the subsystem or pathway that their identifiers have in BiGG, VMH, KEGG or MetaCyc, so a group may be only a fragment of its pathway.
Identifiers like pam:PANA_1376 are KEGG genes, often of other species, which seem to stand in for this genome's matching genes.

reaction | equation | compartment | EC | gene rule | PMID
rxn07204_c: alkanesulfonate, reduced-FMN:oxygen oxidoreductase | Alkanesulfonate + O2 + FMNH2 <=> H2O + FMN + Sulfite + RCHO | cytosol | 1.14.14.5 | pam:PANA_1376 | -
rxn33736_c: Phosphoadenylyl-Sulfate Reductase (Thioredoxin) | 3-phosphoadenylylsulfate + trdrd <=> Adenosine 3-5-bisphosphate + H+ + Sulfite + trdox | cytosol | 1.8.4.8 | thf:MA03_06260 or mthm:FZP57_04195 or nsf:FAH66_09830 | -
rxn04961_c: thiosulfate:6-decylubiquinone oxidoreductase | Decylubiquinone + 2 H2S2O3 <=> Decylubiquinol + Tetrathionate | cytosol | 1.8.5.2 | clg:Calag_1231 | -
rxn00949_c: L-Homocysteine Hydrogen-Sulfide-Lyase (Deaminating; 2-Oxobutanoate-Forming) | H2O + Homocysteine => NH3 + H+ + 2-Oxobutyrate + H2S | cytosol | 4.4.1.2 | - | -
rxn16341_c: hydrogen-sulfide:flavocytochrome c oxidoreductase | 2 Cytochrome c3+ + H2S <=> S + H+ + 2 Cytochrome c2+ | cytosol | 1.8.2.3 | vvu:VV2_0132 | -